Phosphatidylinositol phosphate metabolism in Homo sapiens
Subsystem of blankName (saracardoso/Metabolic_Models), a genome-scale metabolic model of Homo sapiens. It holds 8 reactions and 9 genes.

- H2O + phosphatidylinositol-4,5-bisphosphate -> 1-phosphatidyl-1D-myo-inositol-5-phosphate + Pi in the nucleus. Phosphatidylinositol-3,4-Bisphosphate 4-Phosphatase (EC 3.1.3.66), no gene assigned. PMID 11756679, 7556092, 7567999, 9295334, 9356448. Closed in the default model.
- 1-phosphatidyl-1D-myo-inositol-5-phosphate + H2O -> PI pool + Pi in the nucleus. Phosphatidylinositol-3,4,5-Trisphosphate 3-Phosphatase (EC 3.1.3.67), no gene assigned. PMID 7556092, 9367831. Closed in the default model.
- H2O + PI pool -> H+ + inositol + phosphatidate-LD-PI pool in the cytosol. Phospholipase D (EC 3.1.4.4), encoded by PLD2. PMID 3135804. Closed in the default model.
- H2O + PI pool -> H+ + inositol + phosphatidate-LD-PI pool in the endoplasmic reticulum. Phospholipase D (EC 3.1.4.4), encoded by PLD1. PMID 3135804. Closed in the default model.
- H2O + phosphatidylinositol-4,5-bisphosphate -> Pi + 1-phosphatidyl-1D-myo-inositol-5-phosphate in the mitochondria. Phosphatidylinositol-3,4-Bisphosphate 4-Phosphatase (EC 3.1.3.66), encoded by OXSM. PMID 11756679, 7556092, 7567999, 9295334, 9356448. Closed in the default model.
- ATP + 1-phosphatidyl-1D-myo-inositol-5-phosphate -> ADP + H+ + phosphatidylinositol-4,5-bisphosphate in the mitochondria. 1-Phosphatidylinositol 4-Kinase (EC 2.7.1.67), encoded by PI4KB or PI4KA. PMID 10358929, 11493657, 7961848, 9211928. Closed in the default model.
- ATP + phosphatidylinositol-3,5-bisphosphate -> ADP + H+ + phosphatidylinositol-3,4,5-trisphosphate in the endoplasmic reticulum. 1-Phosphatidylinositol-4-Phosphate 5-Kinase (EC 2.7.1.68), encoded by PIP4K2A or PIP4K2C or PIP4K2B. PMID 10231032, 10358929, 11493657, 9211928. Closed in the default model.
- H2O + phosphatidylinositol-3,4,5-trisphosphate -> phosphatidylinositol-3,5-bisphosphate + Pi in the endoplasmic reticulum. Phosphatidylinositol-3,4,5-Trisphosphate 3-Phosphatase (EC 3.1.3.67), encoded by TPTE2. PMID 7556092. Closed in the default model.

Genes: OXSM, PIP4K2A, PIP4K2C, PIP4K2B, PI4KB, PI4KA, TPTE2, PLD2, PLD1